SRR9222313.asm1 (Gibbons-Lab/2021_microbiome_course_data): Aromatic Compound degradation
Organism: an organism or community that the file does not name
3 reactions.
The model file names no subsystems; reactions are grouped by the subsystem or pathway that their identifiers have in BiGG, VMH, KEGG or MetaCyc, so a group may be only a fragment of its pathway.

- CoA + 4 H+ + O-Succinylbenzoyl-CoA <=> Benzoyl-CoA + Succinyl-CoA in the cytosol. Benzoylsuccinyl-CoA thiolase, no gene assigned.
- Benzaldehyde + H2O + NAD+ <=> Benzoate + 2 H+ + NADH in the cytosol. Benzaldehyde dehydrogenase (EC 1.2.1.28, 1.2.1.29), no gene assigned.
- ATP + Benzoate + CoA + 4 H+ => AMP + Benzoyl-CoA + Diphosphate in the cytosol. Benzoate CoA ligase (EC 6.2.1.25), no gene assigned.